Cardiolipin Biosynthesis CL(16:0/18:1(11Z)/18:1(11Z)/16:0) (SMP0027163, PW028040)

Organism: Homo sapiens
Category: Metabolite Pathway / Metabolic

Description:
Cardiolipin (CL) is an important component of the inner mitochondrial membrane where it constitutes about 20% of the total lipid composition. It is essential for the optimal function of numerous enzymes that are involved in mitochondrial energy metabolism. (Wikipedia) Cardiolipin biosynthesis occurs mainly in the mitochondria, but there also exists an alternative synthesis route for CDP-diacylglycerol that takes place in the endoplasmic reticulum. This second route may supplement this pathway. All membrane-localized enzymes are coloured dark green in the image. First, dihydroxyacetone phosphate (or glycerone phosphate) from glycolysis is used by the cytosolic enzyme glycerol-3-phosphate dehydrogenase [NAD(+)] to synthesize sn-glycerol 3-phosphate. Second, the mitochondrial outer membrane enzyme glycerol-3-phosphate acyltransferase esterifies an acyl-group to the sn-1 position of sn-glycerol 3-phosphate to form 1-acyl-sn-glycerol 3-phosphate (lysophosphatidic acid or LPA). Third, the enzyme 1-acyl-sn-glycerol-3-phosphate acyltransferase converts LPA into phosphatidic acid (PA or 1,2-diacyl-sn-glycerol 3-phosphate) by esterifying an acyl-group to the sn-2 position of the glycerol backbone. PA is then transferred to the inner mitochondrial membrane to continue cardiolipin synthesis. Fourth, magnesium-dependent phosphatidate cytidylyltransferase catalyzes the conversion of PA into CDP-diacylglycerol. Fifth, CDP-diacylglycerol--glycerol-3-phosphate 3-phosphatidyltransferase synthesizes phosphatidylglycerophosphate (PGP). Sixth, phosphatidylglycerophosphatase and protein-tyrosine phosphatase dephosphorylates PGP to form phosphatidylglycerol (PG). Last, cardiolipin synthase catalyzes the synthesis of cardiolipin by transferring a phosphatidyl group from a second CDP-diacylglycerol to PG. It requires a divalent metal cation cofactor.

Reactions and transport:
1. NADH + Dihydroxyacetone phosphate + Hydrogen Ion => NAD + Glycerol 3-phosphate; enzyme: Glycerol-3-phosphate dehydrogenase [NAD(+)], cytoplasmic (GPD1)
2. Palmityl-CoA + Glycerol 3-phosphate => Coenzyme A + LPA(16:0/0:0); enzyme: Glycerol-3-phosphate acyltransferase 1, mitochondrial (GPAM)
3. LPA(16:0/0:0) + cis-Vaccenoyl-CoA => Coenzyme A + PA(16:0/18:1(11Z)); enzyme: 1-acyl-sn-glycerol-3-phosphate acyltransferase epsilon (AGPAT5)
4. Cytidine triphosphate + PA(16:0/18:1(11Z)) => CDP-DG(16:0/18:1(11Z)) + Pyrophosphate; enzyme: Phosphatidate cytidylyltransferase 2 (CDS2); EC 2.7.7.41
5. CDP-DG(16:0/18:1(11Z)) + Glycerol 3-phosphate => Cytidine monophosphate + PGP(16:0/18:1(11Z)); enzyme: CDP-diacylglycerol--glycerol-3-phosphate 3-phosphatidyltransferase, mitochondrial (PGS1); EC 2.7.8.5
6. Water + PGP(16:0/18:1(11Z)) => PG(16:0/18:1(11Z)) + Phosphate; enzyme: Phosphatidylglycerophosphatase and protein-tyrosine phosphatase 1 (PTPMT1)
7. CDP-DG(18:1(11Z)/16:0) + PG(16:0/18:1(11Z)) => Cytidine monophosphate + CL(16:0/18:1(11Z)/18:1(11Z)/16:0); enzyme: Cardiolipin synthase (CRLS1)

Linked pathways:
Glycolysis via Dihydroxyacetone phosphate

Proteins:
Phosphatidate cytidylyltransferase 2 (CDS2, O95674); Cardiolipin synthase (CRLS1, Q9UJA2); CDP-diacylglycerol--glycerol-3-phosphate 3-phosphatidyltransferase, mitochondrial (PGS1, Q32NB8); Glycerol-3-phosphate acyltransferase 1, mitochondrial (GPAM, Q9HCL2); Glycerol-3-phosphate dehydrogenase [NAD(+)], cytoplasmic (GPD1, P21695); Phosphatidylglycerophosphatase and protein-tyrosine phosphatase 1 (PTPMT1, Q8WUK0); 1-acyl-sn-glycerol-3-phosphate acyltransferase epsilon (AGPAT5, Q9NUQ2)

Metabolites:
CDP-DG(16:0/18:1(11Z)); CDP-DG(18:1(11Z)/16:0); CL(16:0/18:1(11Z)/18:1(11Z)/16:0); Coenzyme A; Cytidine monophosphate; Cytidine triphosphate; Dihydroxyacetone phosphate; Glycerol 3-phosphate; Hydrogen Ion; LPA(16:0/0:0); NAD; NADH; PA(16:0/18:1(11Z)); PG(16:0/18:1(11Z)); PGP(16:0/18:1(11Z)); Palmityl-CoA; Phosphate; Pyrophosphate; Water; cis-Vaccenoyl-CoA

References:
PMID 16678169, PMID 21173190, PMID 22409430, PMID 18238778, PMID 16460752, PMID 24549054, PMID 7772607, PMID 14702039, PMID 17974005